Gut microbiome atlas model msp_1788: One carbon pool by folate
Organism: Lachnoanaerobaculum saburreum 2 (metagenomic species pangenome msp_1788)
9 reactions.
The model file names no subsystems; reactions are grouped by the subsystem or pathway that their identifiers have in BiGG, VMH, KEGG or MetaCyc, so a group may be only a fragment of its pathway.

- NADPH + H+ + 5-10-Methylenetetrahydrofolate -> NADP + 5-Methyltetrahydrofolate in the cytosol. 5-methyltetrahydrofolate:NADP+ oxidoreductase (EC 1.5.1.20, 1.7.99.5), no gene assigned.
- ATP + 5-Formyltetrahydrofolate -> ADP + Phosphate + 5-10-Methenyltetrahydrofolate in the cytosol. 5-Formyltetrahydrofolate cyclo-ligase (ADP-forming) (EC 6.3.3.2), no gene assigned.
- H2O + 5-10-Methenyltetrahydrofolate + GAR -> 2 H+ + Tetrahydrofolate + N-Formyl-GAR in the cytosol. rxn03005 (EC 2.1.2.2), no gene assigned.
- ATP + Formate + Tetrahydrofolate -> ADP + Phosphate + 10-Formyltetrahydrofolate in the cytosol. Formate:tetrahydrofolate ligase (ADP-forming) (EC 3.5.4.9, 6.3.4.3), no gene assigned.
- 10-Formyltetrahydrofolate + L-Methionyl-tRNA -> H+ + Tetrahydrofolate + N-Formylmethionyl-tRNA in the cytosol. 10-Formyltetrahydrofolate:L-methionyl-tRNA N-formyltransferase (EC 2.1.2.9), no gene assigned.
- 2 NAD + Tetrahydrofolate <-> 2 NADH + 2 H+ + Folate in the cytosol. 5,6,7,8-Tetrahydrofolate:NAD+ oxidoreductase (EC 1.5.1.3), no gene assigned.
- 2 H+ + 5-Formiminotetrahydrofolate -> NH3 + 5-10-Methenyltetrahydrofolate in the cytosol. 5-Formiminotetrahydrofolate ammonia-lyase (cyclizing) (EC 4.3.1.4), no gene assigned.
- L-Glutamate + 5-Formyltetrahydrofolate -> H+ + Tetrahydrofolate + N-Formyl-L-glutamate in the cytosol. 5-Formyltetrahydrofolate:L-glutamate N-formiminotransferase (EC 2.1.2.5), no gene assigned.
- NADH + H+ + 5-10-Methylenetetrahydrofolate -> NAD + 5-Methyltetrahydrofolate in the cytosol. 5-methyltetrahydrofolate:NAD+ oxidoreductase (EC 1.5.1.20), no gene assigned.